1496.6004.PATRIC.KEGGprot.bhi (csbl/cdifficile_diet_interactions): Pyruvate metabolism
Organism: an organism or community that the file does not name
9 reactions and 26 genes.
The model file names no subsystems; reactions are grouped by the subsystem or pathway that their identifiers have in BiGG, VMH, KEGG or MetaCyc, so a group may be only a fragment of its pathway.
Gene identifiers with a prefix, such as mett:CIT01_07950, appear to be sequence matches in KEGG and can belong to other species.

reaction | equation | compartment | EC | gene rule | PMID
rxn33079_c: Glyoxalase Ii | (R)-S-Lactoylglutathione + H2O <=> D-Lactate + GSH + H+ | cytosol | 3.1.2.6 | mett:CIT01_07950 or cck:Ccar_10345 or paej:H70737_11670 or asul:DFR86_10350 or aaq:AOC05_04190 or roc:HF520_14930 or cno:NT01CX_1846 or hals:D7D81_11320 or haxi:HAALTHF_35130n or ckl:CKL_3322 or cdf:CD630_27420 | -
rxn38132_c: (R)-S-Lactoylglutathione methylglyoxal-lyase (isomerizing) | (R)-S-Lactoylglutathione <=> 2-Oxopropanal + GSH | cytosol | 4.4.1.5 | cdf:CD630_11340 or efc:EFAU004_01644 or pdu:PDUR_27595 or blon:BLIJ_0295 or pdc:CDIF630_03933 | -
rxn34235_c: D-Lactate Dehydrogenase | NAD + D-Lactate <=> NADH + Pyruvate + H+ | cytosol | 1.1.1.28 | cdf:CD630_03940 | -
rxn20655_c: Ppdk | ATP + Phosphate + Pyruvate => PPi + AMP + Phosphoenolpyruvate + 2 H+ | cytosol | 2.7.9.1 | cdc:CD196_2254 | -
rxn01667_c: NTP:pyruvate O2-phosphotransferase | NTP + Pyruvate <=> NDP + Phosphoenolpyruvate + H+ | cytosol | 2.7.1.40 | cdf:CD630_33940 | -
rxn33266_c: ATP:pyruvate, water phosphotransferase | H2O + ATP + Pyruvate => Phosphate + AMP + Phosphoenolpyruvate + 3 H+ | cytosol | 2.7.9.2 | bsu:BSU35190 | -
rxn34258_c: Pyruvate Formate Lyase | CoA + Pyruvate <=> Acetyl-CoA + Formate | cytosol | 2.3.1.54 | cdf:CD630_07590 or cazo:G3A45_10220 or pca:Pcar_1397 or ctae:BGI42_07810 | -
rxn37872_c: 'malic' enzyme | NAD + L-Malate <=> NADH + CO2 + Pyruvate | cytosol | 1.1.1.38, 1.1.1.39 | pdc:CDIF630_01141 | -
rxn01057_c: Lactate Racemase | L-Lactate <=> D-Lactate | cytosol | 5.1.2.1 | cdf:CD630_11700 | -